Pathway: Nucleotide metabolism - Bifidobacterium bifidum S17
KEGG pathway bbi01232
Organism: Bifidobacterium bifidum S17 (Prokaryotes > Bacteria > Actinomycetota > Bifidobacterium)
Derived from the reference map by orthology, which does not show that the pathway is active here.
Class: Pathway map

[Deoxyribonucleotide biosynthesis, ADP/GDP/CDP/UDP => dATP/dGTP/dCTP/dUTP (module M00053, partly present)]
1. ADP => dADP. dADP + Thioredoxin disulfide + H2O <=> Thioredoxin + ADP (R02017, EC 1.17.4.1). Catalysed by ribonucleoside-diphosphate reductase alpha chain: nrdE (BBIF_1567); ribonucleoside-diphosphate reductase beta chain: nrdF (BBIF_1568).
2. dADP <=> dATP. Reaction R01137. No gene is listed for this step.
3. New starting compound: GDP => dGDP. dGDP + Thioredoxin disulfide + H2O <=> GDP + Thioredoxin (R02019, EC 1.17.4.1). Catalysed by ribonucleoside-diphosphate reductase alpha chain: nrdE; ribonucleoside-diphosphate reductase beta chain: nrdF.
4. dGDP <=> dGTP. Reaction R01857. No gene is listed for this step.
5. New starting compound: CDP => dCDP. dCDP + Thioredoxin disulfide + H2O <=> Thioredoxin + CDP (R02024, EC 1.17.4.1). Catalysed by ribonucleoside-diphosphate reductase alpha chain: nrdE; ribonucleoside-diphosphate reductase beta chain: nrdF.
6. dCDP <=> dCTP. Reaction R02326. No gene is listed for this step.
7. New starting compound: UDP <=> dUDP. dUDP + Thioredoxin disulfide + H2O <=> Thioredoxin + UDP (R02018, EC 1.17.4.1). Catalysed by ribonucleoside-diphosphate reductase alpha chain: nrdE; ribonucleoside-diphosphate reductase beta chain: nrdF.
8. dUDP <=> dUTP. Reaction R02331. No gene is listed for this step.

[Pyrimidine deoxyribonucleotide biosynthesis, UDP => dTTP (module M00938, partly present)]
1. UDP <=> dUDP. Reaction R02018 (nrdE, nrdF), as in step 7 of module M00053.
2. dUDP <=> dUTP. Reaction R02331. No gene is listed for this step.
3. dUTP => dUMP. dUTP + H2O <=> dUMP + Diphosphate (R02100, EC 3.6.1.23). Catalysed by dUTP diphosphatase: dut (BBIF_1206).
4. dUMP => dTMP. dUMP + 5,10-Methylenetetrahydrofolate <=> Dihydrofolate + dTMP (R02101, EC 2.1.1.45). Catalysed by thymidylate synthase: thyA (BBIF_1423).
5. dTMP => dTDP. ATP + dTMP <=> ADP + dTDP (R02094, EC 2.7.4.9). Catalysed by dTMP kinase: tmk (BBIF_1678).
6. dTDP <=> dTTP. Reaction R02093. No gene is listed for this step.

[Adenine ribonucleotide degradation, AMP => Urate (module M00958, partly present)]
1. AMP => IMP. Reaction R00181. No gene is listed for this step.
2. IMP => Inosine. IMP + H2O <=> Inosine + Orthophosphate (R01126, EC 3.1.3.5). Catalysed by 5'-nucleotidase: BBIF_1452.
3. From the substrate of step 1: AMP => Adenosine. AMP + H2O <=> Adenosine + Orthophosphate (R00183, EC 3.1.3.5). Catalysed by 5'-nucleotidase: BBIF_1452.
4. Adenosine => Inosine. Adenosine + H2O <=> Inosine + Ammonia (R01560, EC 3.5.4.4). Catalysed by purine-nucleoside/S-methyl-5'-thioadenosine phosphorylase / adenosine deaminase: BBIF_1560.
5. Inosine <=> Hypoxanthine. Inosine + Orthophosphate <=> Hypoxanthine + alpha-D-Ribose 1-phosphate (R01863, EC 2.4.2.1). Catalysed by purine-nucleoside/S-methyl-5'-thioadenosine phosphorylase / adenosine deaminase: BBIF_1560.
6. Hypoxanthine => Xanthine. Reaction R01768 or R01769. No gene is listed for this step.
7. Xanthine => Urate. Reaction R02103 or R02107. No gene is listed for this step.

[Adenine ribonucleotide biosynthesis, IMP => ADP,ATP (module M00049, partly present)]
1. IMP => N6-(1,2-Dicarboxyethyl)-AMP. GTP + IMP + L-Aspartate <=> GDP + Orthophosphate + N6-(1,2-Dicarboxyethyl)-AMP (R01135, EC 6.3.4.4). Catalysed by adenylosuccinate synthase: purA (BBIF_0178).
2. N6-(1,2-Dicarboxyethyl)-AMP => AMP. N6-(1,2-Dicarboxyethyl)-AMP <=> Fumarate + AMP (R01083, EC 4.3.2.2). Catalysed by adenylosuccinate lyase: purB (BBIF_0661).
3. AMP <=> ADP. ATP + AMP <=> 2 ADP (R00127, EC 2.7.4.3). Catalysed by adenylate kinase: adk (BBIF_1483).
4. ADP <=> ATP. Reaction R00331. No gene is listed for this step.

[Guanine ribonucleotide biosynthesis, IMP => GDP,GTP (module M00050, partly present)]
1. IMP => Xanthosine 5'-phosphate. IMP + NAD+ + H2O <=> Xanthosine 5'-phosphate + NADH + H+ (R01130, EC 1.1.1.205). Catalysed by IMP dehydrogenase: guaB1 (BBIF_1017), guaB (BBIF_1346).
2. Xanthosine 5'-phosphate => GMP. ATP + Xanthosine 5'-phosphate + Ammonia <=> AMP + Diphosphate + GMP (R01230, EC 6.3.5.2). Catalysed by GMP synthase (glutamine-hydrolysing): BBIF_0348, guaA (BBIF_0797). Alternatively: ATP + Xanthosine 5'-phosphate + L-Glutamine + H2O <=> AMP + Diphosphate + GMP + L-Glutamate (R01231, EC 6.3.5.2). Catalysed by GMP synthase (glutamine-hydrolysing): BBIF_0348, guaA.
3. GMP <=> GDP. Reaction R00332. No gene is listed for this step.
4. GDP <=> GTP. Reaction R00330. No gene is listed for this step.

[Pyrimidine ribonucleotide biosynthesis, UMP => UDP/UTP,CDP/CTP (module M00052, partly present)]
1. UMP <=> UDP. ATP + UMP <=> ADP + UDP (R00158, EC 2.7.4.22). Catalysed by uridylate kinase: pyrH (BBIF_1010).
2. UDP <=> UTP. Reaction R00156. No gene is listed for this step.
3. UTP => CTP. ATP + UTP + Ammonia <=> ADP + Orthophosphate + CTP (R00571, EC 6.3.4.2). Catalysed by CTP synthase: pyrG (BBIF_0842). Alternatively: ATP + UTP + L-Glutamine + H2O <=> ADP + Orthophosphate + CTP + L-Glutamate (R00573, EC 6.3.4.2). Catalysed by CTP synthase: pyrG.
4. CTP <=> CDP. Reaction R00570. No gene is listed for this step.

[Guanine ribonucleotide degradation, GMP => Urate (module M00959, partly present)]
1. GMP => Guanosine. GMP + H2O <=> Guanosine + Orthophosphate (R01227, EC 3.1.3.5). Catalysed by 5'-nucleotidase: BBIF_1452.
2. Guanosine <=> Guanine. Guanosine + Orthophosphate <=> Guanine + alpha-D-Ribose 1-phosphate (R02147, EC 2.4.2.1). Catalysed by purine-nucleoside/S-methyl-5'-thioadenosine phosphorylase / adenosine deaminase: BBIF_1560.
3. Guanine => Xanthine. Reaction R01676. No gene is listed for this step.
4. Xanthine => Urate. Reaction R02103 or R02107. No gene is listed for this step.

[Further reactions]
- Adenine <=> AMP. AMP + Diphosphate <=> Adenine + 5-Phospho-alpha-D-ribose 1-diphosphate (R00190, EC 2.4.2.7). Catalysed by adenine phosphoribosyltransferase: apt (BBIF_0956).
- Hypoxanthine => IMP. IMP + Diphosphate <=> Hypoxanthine + 5-Phospho-alpha-D-ribose 1-diphosphate (R01132, EC 2.4.2.8). Catalysed by hypoxanthine phosphoribosyltransferase: hprT (BBIF_1389).
- dGTP => Deoxyguanosine. dGTP + H2O <=> Deoxyguanosine + Triphosphate (R01856, EC 3.1.5.1). Catalysed by dGTPase: dgt (BBIF_1294).
- dGMP => Deoxyguanosine. dGMP + H2O <=> Deoxyguanosine + Orthophosphate (R01968, EC 3.1.3.5). Catalysed by 5'-nucleotidase: BBIF_1452.
- Guanine => GMP. GMP + Diphosphate <=> Guanine + 5-Phospho-alpha-D-ribose 1-diphosphate (R01229, EC 2.4.2.22, 2.4.2.8). Catalysed by hypoxanthine phosphoribosyltransferase: hprT; xanthine phosphoribosyltransferase: xpt (BBIF_0821).
- Uracil => UMP. UMP + Diphosphate <=> Uracil + 5-Phospho-alpha-D-ribose 1-diphosphate (R00966, EC 2.4.2.9). Catalysed by uracil phosphoribosyltransferase: upp (BBIF_0194).
- UMP => Uridine. UMP + H2O <=> Uridine + Orthophosphate (R00963, EC 3.1.3.5). Catalysed by 5'-nucleotidase: BBIF_1452.
- CMP => Cytidine. CMP + H2O <=> Cytidine + Orthophosphate (R00511, EC 3.1.3.5). Catalysed by 5'-nucleotidase: BBIF_1452.
- dUMP => dUDP. ATP + dUMP <=> ADP + dUDP (R02098, EC 2.7.4.9). Catalysed by dTMP kinase: tmk.
- dUMP => Deoxyuridine. dUMP + H2O <=> Deoxyuridine + Orthophosphate (R02102, EC 3.1.3.5). Catalysed by 5'-nucleotidase: BBIF_1452.
- dCMP => Deoxycytidine. dCMP + H2O <=> Deoxycytidine + Orthophosphate (R01664, EC 3.1.3.5). Catalysed by 5'-nucleotidase: BBIF_1452.
- dCTP => dUTP. dCTP + H2O <=> dUTP + Ammonia (R02325, EC 3.5.4.13). Catalysed by dCTP deaminase: BBIF_1753.
- dTMP => Thymidine. dTMP + H2O <=> Thymidine + Orthophosphate (R01569, EC 3.1.3.5). Catalysed by 5'-nucleotidase: BBIF_1452.
- dTTP => dTMP. dTTP + H2O <=> dTMP + Diphosphate (R11323, EC 3.6.1.-). Catalysed by nucleoside triphosphate pyrophosphatase: BBIF_0265.
- Adenosine <=> Adenine. Adenosine + Orthophosphate <=> Adenine + alpha-D-Ribose 1-phosphate (R01561, EC 2.4.2.1). Catalysed by purine-nucleoside/S-methyl-5'-thioadenosine phosphorylase / adenosine deaminase: BBIF_1560.
- Xanthine => Xanthosine 5'-phosphate. Xanthosine 5'-phosphate + Diphosphate <=> Xanthine + 5-Phospho-alpha-D-ribose 1-diphosphate (R02142, EC 2.4.2.22, 2.4.2.8). Catalysed by hypoxanthine phosphoribosyltransferase: hprT; xanthine phosphoribosyltransferase: xpt.
- Xanthosine 5'-phosphate => Xanthosine. Xanthosine 5'-phosphate + H2O <=> Xanthosine + Orthophosphate (R02719, EC 3.1.3.5). Catalysed by 5'-nucleotidase: BBIF_1452.
- ATP => dATP. ATP + Formate <=> dATP + CO2 + H2O (R11634, EC 1.1.98.6). Catalysed by ribonucleoside-triphosphate reductase (formate): nrdD (BBIF_0478).
- GTP => dGTP. GTP + Formate <=> dGTP + CO2 + H2O (R11633, EC 1.1.98.6). Catalysed by ribonucleoside-triphosphate reductase (formate): nrdD.
- UTP => UMP. UTP + H2O <=> UMP + Diphosphate (R00662, EC 3.6.1.-). Catalysed by nucleoside triphosphate pyrophosphatase: BBIF_0265.
- UTP => dUTP. UTP + Formate <=> dUTP + CO2 + H2O (R11635, EC 1.1.98.6). Catalysed by ribonucleoside-triphosphate reductase (formate): nrdD.
- CTP => CMP. CTP + H2O <=> CMP + Diphosphate (R00515, EC 3.6.1.-). Catalysed by nucleoside triphosphate pyrophosphatase: BBIF_0265.
- CTP => dCTP. CTP + Formate <=> dCTP + CO2 + H2O (R11636, EC 1.1.98.6). Catalysed by ribonucleoside-triphosphate reductase (formate): nrdD.
- XTP => Xanthosine 5'-phosphate. XTP + H2O <=> Xanthosine 5'-phosphate + Diphosphate (R02720, EC 3.6.1.66). Catalysed by XTP/dITP diphosphohydrolase: BBIF_0361.
- dITP => 2'-Deoxyinosine 5'-phosphate. dITP + H2O <=> 2'-Deoxyinosine 5'-phosphate + Diphosphate (R03531, EC 3.6.1.66). Catalysed by XTP/dITP diphosphohydrolase: BBIF_0361.
- 2'-Deoxyinosine 5'-phosphate => Deoxyinosine. 2'-Deoxyinosine 5'-phosphate + H2O <=> Deoxyinosine + Orthophosphate (R12958, EC 3.1.3.5). Catalysed by 5'-nucleotidase: BBIF_1452.
- dAMP <=> dADP. ATP + dAMP <=> ADP + dADP (R01547, EC 2.7.4.3). Catalysed by adenylate kinase: adk.
- dAMP => Deoxyadenosine. dAMP + H2O <=> Deoxyadenosine + Orthophosphate (R02088, EC 3.1.3.5). Catalysed by 5'-nucleotidase: BBIF_1452.
